One subsystem of 860.19 (emmamglass/Bacterial_Pathogens_GENRE_Database), a genome-scale metabolic model of Fusobacterium periodonticum: 13 reactions and 11 genes.
The model file names no subsystems; reactions are grouped by the subsystem or pathway that their identifiers have in BiGG, VMH, KEGG or MetaCyc, so a group may be only a fragment of its pathway.
Gene identifiers with a prefix, such as sdz:Asd1617_00381, appear to be sequence matches in KEGG and can belong to other species.

reaction | equation | compartment | EC | gene rule | PMID
(R)-Pantoate:NADP+ 2-oxidoreductase | Pantoate + NADP <-> 2-Dehydropantoate + NADPH + H+ | cytosol | 1.1.1.169 | sdz:Asd1617_00381 | -
Acetolactate Synthase | 2 Pyruvate + H+ -> ALCTT + CO2 | cytosol | 2.2.1.6 | fpei:C4N17_09325 or fpei:C4N17_09320 | -
2,3-Dihydroxy-3-Methylbutanoate:Nadp+ Oxidoreductase (Isomerizing) | NADPH + H+ + ALCTT <-> NADP + 2,3-Dihydroxy-isovalerate | cytosol | 1.1.1.86 | fpei:C4N17_09370 | -
2,3-Dihydroxy-3-methylbutanoate hydro-lyase | 2,3-Dihydroxy-isovalerate -> H2O + 3-Methyl-2-oxobutanoate | cytosol | 4.2.1.9 | fpei:C4N17_09310 | -
ATP:pantothenate 4'-phosphotransferase | Pantetheine + ATP <-> Phosphopantetheine + ADP + H+ | cytosol | 2.7.1.33, 2.7.1.34 | fpei:C4N17_01960 | -
Pantetheine-Phosphate Adenylyltransferase | ATP + Phosphopantetheine -> Dephospho-CoA + PPi | cytosol | 2.7.7.3 | fpei:C4N17_02360 | -
Dephospho-Coa Kinase | ATP + Dephospho-CoA -> ADP + CoA + H+ | cytosol | 2.7.1.24 | fpei:C4N17_02190 | -
[Acyl-carrier-protein] 4'-pantetheine-phosphohydrolase | H2O + ACP <-> apo-ACP + 2 H+ + Phosphopantetheine | cytosol | 3.1.4.14 | fpei:C4N17_03535 | -
CoA:apo-[acyl-carrier-protein] pantetheinephosphotransferase | CoA + apo-ACP <-> Adenosine 3-5-bisphosphate + ACP | cytosol | 2.7.8.-, 2.7.8.7 | fpei:C4N17_05485 | -
ATP:pantothenate 4'-phosphotransferase | PAN + ATP <-> ADP + H+ + 4-phosphopantothenate | cytosol | 2.7.1.33 | fpei:C4N17_01960 | -
(R)-4'-Phosphopantothenate:L-Cysteine Ligase | 4-phosphopantothenate + CTP + L-Cysteine -> PPi + CMP + 2 H+ + (R)-4'-Phosphopantothenoyl-L-cysteine | cytosol | 6.3.2.5 | fpei:C4N17_02460 | -
N-[(R)-4'-Phosphopantothenoyl]-L-cysteine carboxy-lyase | (R)-4'-Phosphopantothenoyl-L-cysteine + H+ -> Phosphopantetheine + CO2 | cytosol | 4.1.1.36 | fpei:C4N17_02460 | -
ATP:pantothenate 4'-phosphotransferase | N-Pantothenoylcysteine + ATP <-> ADP + H+ + (R)-4'-Phosphopantothenoyl-L-cysteine | cytosol | 2.7.1.33 | fpei:C4N17_01960 | -

Subsystem: Pantothenate and CoA biosynthesis